Propanoate metabolism in Dehalococcoides ethenogenes (strain 195)
Subsystem of Path2Models BMID000000141418, a genome-scale metabolic model of Dehalococcoides ethenogenes (strain 195). It holds 4 reactions and 8 genes.
The model assigns no subsystems; reactions are grouped by the KEGG pathway of their KEGG reaction, so a group may be only a fragment of its pathway. Arrows are two-way because the pipeline did not curate directions.

1. glycerone-phosphate phosphate-lyase (methylglyoxal-forming) (MNXR3520_i), EC 4.2.3.3
   methylglyoxal + phosphate ⇌ glycerone phosphate  (intracellular)
   Genes: DET_RS00790 or MetaCyc_GJNF_137_MONOMER or MetaCyc_GJNF_1577_MONOMER
   KEGG R01016

2. Propionyladenylate:CoA propionyltransferase (MNXR5630_i), EC 6.2.1.1, 6.2.1.17
   H(+) + AMP + propionyl-CoA(4-) ⇌ CoA + propanoyl-AMP(1-)  (intracellular)
   Genes: acs
   KEGG R00926

3. ATP:propanoate adenylyltransferase (MNXR5887_i), EC 2.8.3.1, 6.2.1.1, 6.2.1.17
   H(+) + ATP + propionate ⇌ diphosphate(3-) + propanoyl-AMP(1-)  (intracellular)
   Genes: acs
   KEGG R01354

4. 2-oxobutanoate:ferredoxin 2-oxidoreductase (CoA-propanoylating) (MNXR6978_i), EC 1.2.7.1, 1.2.7.2
   2 H(+) + CO(2) + 2 reduced ferredoxin + propionyl-CoA(4-) ⇌ CoA + 2-oxobutanoate + 2 oxidized ferredoxin  (intracellular)
   Genes: DET_RS03785 or DET_RS03790 or DET_RS03795 or porB
   KEGG R01199

Genes: DET_RS00790, MetaCyc_GJNF_137_MONOMER, MetaCyc_GJNF_1577_MONOMER, acs, DET_RS03785, DET_RS03790, DET_RS03795, porB